Listeria_monocytogenes_SLCC_2378 (opencobra/cobratoolbox): Vitamin B12 metabolism
Organism: Listeria monocytogenes
33 reactions and 22 genes.

1. Cobinamide adenyltransferase, EC 2.5.1.17
   proton + ATP + Cobinamide <=> Adenosyl cobinamide + triphosphate(5-)  (cytosol)
   Genes: 879088.6.peg.1176 or 879088.6.peg.1222

2. Adenosyl cobinamide kinase, EC 2.7.1.156
   ATP + Adenosyl cobinamide => proton + Adenosyl cobinamide phosphate + ADP  (cytosol)
   Genes: 879088.6.peg.1159

3. Adenosyl cobinamide phosphate guanyltransferase, EC 2.7.7.62
   proton + Adenosyl cobinamide phosphate + GTP => Diphosphate + Adenosine-GDP-cobinamide  (cytosol)
   Genes: 879088.6.peg.1159

4. Adenosylcobalamin 5-phosphate synthase, EC 2.7.8.26
   Adenosine-GDP-cobinamide + N1-(alpha-D-ribosyl)-5,6-dimethylbenzimidazole => proton + Adenosylcobalamin + GMP  (cytosol)
   Genes: 879088.6.peg.1160

5. cob(I)alamin adenosyltransferase, EC 2.5.1.17
   proton + ATP + Cob(I)alamin <=> triphosphate(5-) + Adenosylcobalamin  (cytosol)
   Genes: 879088.6.peg.1176 or 879088.6.peg.1222

6. Adenosyl cobinamide kinase (GTP)
   GTP + Adenosyl cobinamide => proton + Adenosyl cobinamide phosphate + GDP  (cytosol)
   Genes: 879088.6.peg.1159

7. NADH cobIIalamin oxidoreductase
   proton + Nicotinamide adenine dinucleotide + 2 Cob(I)alamin <=> Nicotinamide adenine dinucleotide - reduced + 2 Cob(II)alamin  (cytosol)
   Genes: 879088.6.peg.1154

8. cob(I)yrinic acid a,c-diamide adenosyltransferase, EC 2.5.1.17
   proton + ATP + Cob(I)yrinate a,c diamide => Adenosyl cobyrinate diamide + triphosphate(5-)  (cytosol)
   Genes: 879088.6.peg.1176 or 879088.6.peg.1222

9. adenosylcobyric acid synthase (glutamine-hydrolysing), EC 6.3.5.10
   4 Water + 4 ATP + 4 L-glutamine + Adenosyl cobyrinate diamide => 4 proton + 4 hydrogenphosphate + 4 L-glutamate(1-) + 4 ADP + adenosyl-cobyric acid  (cytosol)
   Genes: 879088.6.peg.1221

10. adenosylcobinamide-phosphate synthase, EC 6.3.1.10
   ATP + adenosyl-cobyric acid + 1-Aminopropan-2-ol => proton + hydrogenphosphate + ADP + Adenosyl cobinamide  (cytosol)
   Genes: 879088.6.peg.1205

11. adenosylcobinamide-phosphate synthase, EC 6.3.1.10
   ATP + adenosyl-cobyric acid + D-1-Aminopropan-2-ol O-phosphate => proton + hydrogenphosphate + Adenosyl cobinamide phosphate + ADP  (cytosol)
   Genes: 879088.6.peg.1205

12. L threonine kinase, EC 2.7.1.177
   ATP + L-threonine => proton + ADP + L-Threonine O-3-phosphate  (cytosol)
   Genes: 879088.6.peg.1183

13. threonine-phosphate decarboxylase
   proton + L-Threonine O-3-phosphate => carbon dioxide + D-1-Aminopropan-2-ol O-phosphate  (cytosol)
   Genes: 879088.6.peg.1182

14. precorrin-3B C17-methyltransferase, EC 2.1.1.131
   S-Adenosyl-L-methionine + Precorrin 3B => 3 proton + S-Adenosyl-L-homocysteine + Precorrin 4  (cytosol)
   Genes: 879088.6.peg.1212

15. precorrin-4 C11-methyltransferase, EC 2.1.1.133
   S-Adenosyl-L-methionine + Precorrin 4 => proton + S-Adenosyl-L-homocysteine + Precorrin 5  (cytosol)
   Genes: 879088.6.peg.1210

16. precorrin-6A reductase, EC 1.3.1.54
   proton + Nicotinamide adenine dinucleotide phosphate - reduced + Precorrin 6A => Nicotinamide adenine dinucleotide phosphate + Precorrin 6B  (cytosol)
   Genes: 879088.6.peg.1213

17. precorrin-6Y C5,15-methyltransferase (decarboxylating), EC 2.1.1.132
   2 S-Adenosyl-L-methionine + Precorrin 6B => 2 proton + carbon dioxide + 2 S-Adenosyl-L-homocysteine + Precorrin 8  (cytosol)
   Genes: 879088.6.peg.1208 or 879088.6.peg.1209

18. precorrin-8X methylmutase, EC 5.4.99.61
   proton + Precorrin 8 => Hydrogenobyrinate  (cytosol)
   Genes: 879088.6.peg.1206

19. Hydrogenobyrinate  <=> Hydrogenobyrinate a,c diamide
   Water + 2 ATP + 2 L-glutamine + Hydrogenobyrinate => proton + Diphosphate + 2 L-glutamate(1-) + 2 ADP + Hydrogenobyrinate a,c diamide  (cytosol)
   Genes: 879088.6.peg.1204

20. alpha-ribazole 5-phosphate phosphatase, EC 3.1.3.73
   Water + N1-(5-Phospho-alpha-D-ribosyl)-5,6-dimethylbenzimidazole => hydrogenphosphate + N1-(alpha-D-ribosyl)-5,6-dimethylbenzimidazole  (cytosol)
   Genes: 879088.6.peg.1161

21. uroporphyrinogen methyltransferase, EC 2.1.1.107
   2 S-Adenosyl-L-methionine + Uroporphyrinogen III => proton + 2 S-Adenosyl-L-homocysteine + dihydrosirohydrochlorin  (cytosol)
   Genes: 879088.6.peg.1214

22. precorrin-2 C20-methyltransferase, EC 2.1.1.130
   S-Adenosyl-L-methionine + dihydrosirohydrochlorin => proton + S-Adenosyl-L-homocysteine + Precorrin 3 A  (cytosol)
   Genes: 879088.6.peg.1216

23. sirohydrochlorin dehydrogenase (NAD), EC 1.3.1.76
   Nicotinamide adenine dinucleotide + dihydrosirohydrochlorin => proton + Nicotinamide adenine dinucleotide - reduced + sirohydrochlorin  (cytosol)
   Genes: 879088.6.peg.1214 or 879088.6.peg.1153

24. sirohydrochlorin cobaltochelatase, irreversible
   Co2+ + sirohydrochlorin => proton + cobalt-precorrin 2  (cytosol)
   Genes: 879088.6.peg.1215

25. precorrin-2 C20-methyltransferase, EC 2.1.1.151
   S-Adenosyl-L-methionine + cobalt-precorrin 2 => proton + S-Adenosyl-L-homocysteine + cobalt-precorrin 3  (cytosol)
   Genes: 879088.6.peg.1216

26. precorrin-3B C17-methyltransferase, EC 2.1.1.131
   S-Adenosyl-L-methionine + cobalt-precorrin 3 => S-Adenosyl-L-homocysteine + cobalt-precorrin 4  (cytosol)
   Genes: 879088.6.peg.1212

27. precorrin-4 C11-methyltransferase, EC 2.1.1.133
   S-Adenosyl-L-methionine + cobalt-precorrin 4 => proton + S-Adenosyl-L-homocysteine + cobalt-precorrin 5  (cytosol)
   Genes: 879088.6.peg.1210

28. precorrin-5 C1-methyltransferase, EC 2.1.1.-
   Water + S-Adenosyl-L-methionine + cobalt-precorrin 5 => proton + S-Adenosyl-L-homocysteine + acetaldehyde + cobalt-precorrin 6  (cytosol)
   Genes: 879088.6.peg.1211

29. precorrin-6A reductase, EC 1.3.1.54
   proton + Nicotinamide adenine dinucleotide phosphate - reduced + cobalt-precorrin 6 => Nicotinamide adenine dinucleotide phosphate + cobalt-dihydro-precorrin 6  (cytosol)
   Genes: 879088.6.peg.1213

30. precorrin-6Y C5,15-methyltransferase (decarboxylating), EC 2.1.1.132
   2 S-Adenosyl-L-methionine + cobalt-dihydro-precorrin 6 => proton + carbon dioxide + 2 S-Adenosyl-L-homocysteine + cobalt-precorrin 8  (cytosol)
   Genes: 879088.6.peg.1209

31. precorrin-8X methylmutase, EC 5.4.99.60
   cobalt-precorrin 8 <=> Cobyrinate  (cytosol)
   Genes: 879088.6.peg.1206

32. Cob(II)yrinate a,c-diamide synthase (glutamine-hydrolysing)
   Water + 2 ATP + 2 L-glutamine + Cobyrinate => proton + Diphosphate + 2 L-glutamate(1-) + 2 ADP + Cob(II)yrinate a,c diamide  (cytosol)
   Genes: 879088.6.peg.1204

33. sirohydrochlorin ferrochelatase, EC 4.99.1.4
   Fe2+ + sirohydrochlorin => 3 proton + Siroheme  (cytosol)

Genes: 879088.6.peg.1159, 879088.6.peg.1205, 879088.6.peg.1221, 879088.6.peg.1160, 879088.6.peg.1176, 879088.6.peg.1222, 879088.6.peg.1154, 879088.6.peg.1216, 879088.6.peg.1212, 879088.6.peg.1210, 879088.6.peg.1211, 879088.6.peg.1209, 879088.6.peg.1213, 879088.6.peg.1206, 879088.6.peg.1204, 879088.6.peg.1183, 879088.6.peg.1208, 879088.6.peg.1161, 879088.6.peg.1215, 879088.6.peg.1214, 879088.6.peg.1153, 879088.6.peg.1182